Tyrosine, Tryptophan, and Phenylalanine Metabolism in Porphyromonas asaccharolytica DSM 20707
Subsystem of EMBL GEMs Porphyromonas asaccharolytica DSM 20707, a genome-scale metabolic model of Porphyromonas asaccharolytica DSM 20707. It holds 8 reactions and 8 genes.
The model file names no subsystems; reactions are grouped by the subsystem or pathway that their identifiers have in BiGG, VMH, KEGG or MetaCyc, so a group may be only a fragment of its pathway.

1. 3-deoxy-D-arabino-heptulosonate 7-phosphate synthetase (DDPA), EC 2.5.1.54
   D-Erythrose 4-phosphate + H2O + Phosphoenolpyruvate → 2-Dehydro-3-deoxy-D-arabino-heptonate 7-phosphate + Phosphate  (cytosol)
   Genes: PORAS_RS04655 [WP_013760362_1]

2. 3-dehydroquinate synthase (DHQS), EC 4.2.3.4
   2-Dehydro-3-deoxy-D-arabino-heptonate 7-phosphate → 3-Dehydroquinate + Phosphate  (cytosol)
   Genes: PORAS_RS00470 [WP_013759761_1]

3. 3-dehydroquinate dehydratase, irreversible (DHQTi), EC 4.2.1.10
   3-Dehydroquinate → 3-Dehydroshikimate + H2O  (cytosol)
   Genes: PORAS_RS00200 [WP_013759723_1] or PORAS_RS00470 [WP_013759761_1]

4. Shikimate dehydrogenase (SHK3Dr), EC 1.1.1.282
   3-Dehydroshikimate + H+ + NADPH ⇌ NADP+ + Shikimate  (cytosol)
   Genes: WP_004330492.1 or PORAS_RS00470 [WP_013759761_1]

5. Shikimate kinase (SHKK), EC 2.7.1.71
   ATP + Shikimate → ADP + H+ + Shikimate 5-phosphate  (cytosol)
   Genes: PORAS_RS00470 [WP_013759761_1] or PORAS_RS01350 [WP_013759896_1]

6. 3-phosphoshikimate 1-carboxyvinyltransferase (PSCVT), EC 2.5.1.19
   Phosphoenolpyruvate + Shikimate 5-phosphate ⇌ 5-O-(1-Carboxyvinyl)-3-phosphoshikimate + Phosphate  (cytosol)
   Genes: PORAS_RS00470 [WP_013759761_1] or PORAS_RS07085 [WP_013760727_1]

7. Chorismate synthase (CHORS), EC 4.2.3.5
   5-O-(1-Carboxyvinyl)-3-phosphoshikimate → Chorismate + Phosphate  (cytosol)
   Genes: aroC [WP_013759853_1]

8. Tryptophanase (L-tryptophan) (TRPAS2), EC 4.1.99.1
   H2O + L-Tryptophan ⇌ Indole + Ammonium + Pyruvate  (cytosol)
   Genes: tnaA [WP_004331105_1]